One subsystem of Staphylococcus aureus subsp. aureus JH9 SEED model (ModelSEED/ProjectNotebooks), a genome-scale metabolic model of Staphylococcus aureus subsp. aureus JH9: 8 reactions and 11 genes.

1. D-Glucose-6-phosphate ketol-isomerase, EC 5.3.1.9
   D-glucose-6-phosphate ⇌ D-fructose-6-phosphate  (cytosol)
   Genes: (peg.61) or (peg.2635)

2. L-Glutamine:D-fructose-6-phosphate aminotransferase (hexose, EC 2.6.1.16
   L-Glutamine + D-fructose-6-phosphate ⇌ L-Glutamate + D-Glucosamine phosphate  (cytosol)
   Genes: peg.509

3. D-Glucosamine-6-phosphate ketol-isomerase(deaminating), EC 3.5.99.6
   H2O + D-Glucosamine phosphate → NH3 + D-fructose-6-phosphate  (cytosol)
   Genes: peg.2519

4. beta-D-Glucose 6-phosphate ketol-isomerase, EC 5.3.1.9
   beta-D-Glucose 6-phosphate ⇌ D-fructose-6-phosphate  (cytosol)
   Genes: (peg.61) or (peg.2635)

5. D-Glucose-6-phosphate:NADP+ 1-oxoreductase, EC 1.1.1.49
   NADP + D-glucose-6-phosphate ⇌ NADPH + H+ + 6-phospho-D-glucono-1-5-lactone  (cytosol)
   Genes: (peg.2638) or (peg.246)

6. 6-Phospho-D-glucono-1,5-lactone lactonohydrolase, EC 3.1.1.31
   H2O + 6-phospho-D-glucono-1-5-lactone ⇌ H+ + 6-Phospho-D-gluconate  (cytosol)
   Genes: peg.1591

7. 6-Phospho-D-gluconate:NADP+ 2-oxidoreductase (decarboxylating), EC 1.1.1.44
   NADP + 6-Phospho-D-gluconate → NADPH + CO2 + D-Ribulose5-phosphate  (cytosol)
   Genes: (peg.2637) or (peg.252) or (peg.2636)

8. D-Fructose-1,6-bisphosphate D-glyceraldehyde-3-phosphate-lyase, EC 4.1.2.13
   D-fructose-1,6-bisphosphate ⇌ Glycerone-phosphate + Glyceraldehyde3-phosphate  (cytosol)
   Genes: peg.1862

Subsystem: Formaldehyde assimilation: Ribulose monophosphate pathway